A KEGG organism pathway
Organism: Aspergillus fumigatus (Eukaryotes > Fungi > Ascomycetes > Eurotiomycetes) (part 8 of 11)
Projected from a reference pathway through KEGG orthologs, so not all of it need apply to this organism.

Further reactions
* GDP <=> GTP. GTP + H2O <=> GDP + Orthophosphate (R00335, EC 3.6.1.5). Catalysed by Golgi apyrase: AFUA_5G11010.
* Guanosine 3'-diphosphate 5'-triphosphate <=> Guanosine 3',5'-bis(diphosphate). Guanosine 3'-diphosphate 5'-triphosphate + H2O <=> Guanosine 3',5'-bis(diphosphate) + Orthophosphate (R03409, EC 3.6.1.11). Catalysed by exopolyphosphatase: AFUA_5G03410.
* GDP <=> GTP. GTP + Pyruvate <=> GDP + Phosphoenolpyruvate (R00430, EC 2.7.1.40). Catalysed by pyruvate kinase: AFUA_6G07430.
* GTP <=> 3',5'-Cyclic GMP. GTP <=> 3',5'-Cyclic GMP + Diphosphate (R00434, EC 4.6.1.1). Catalysed by adenylate cyclase: AFUA_6G08520.
* Xanthosine <=> Xanthine. Xanthosine + Orthophosphate <=> Xanthine + alpha-D-Ribose 1-phosphate (R02297, EC 2.4.2.1). Catalysed by purine-nucleoside phosphorylase: AFUA_6G05320.
* 1,7-Dimethylxanthine <=> 1,7-Dimethyluric acid. 1,7-Dimethylxanthine + Oxygen + H2O <=> 1,7-Dimethyluric acid + Hydrogen peroxide (R07977, EC 1.17.3.2). Catalysed by xanthine dehydrogenase/oxidase: AFUA_4G11220.
* dGTP <=> dGMP. dGTP + H2O <=> dGMP + Diphosphate (R01855, EC 3.6.1.-). Catalysed by XTP/dITP diphosphohydrolase: AFUA_5G05560.
* Deoxyguanosine <=> dGMP. dGMP + H2O <=> Deoxyguanosine + Orthophosphate (R01968, EC 3.1.3.89). Catalysed by 5'-deoxynucleotidase: AFUA_2G11680.
* Deoxyguanosine <=> Guanine. Deoxyguanosine + Orthophosphate <=> Guanine + 2-Deoxy-D-ribose 1-phosphate (R01969, EC 2.4.2.1). Catalysed by purine-nucleoside phosphorylase: AFUA_6G05320.
* Dihydrofolate <=> Folate. Dihydrofolate + NAD+ <=> Folate + NADH + H+ (R02235, EC 1.5.1.3). Catalysed by dihydrofolate reductase: AFUA_2G08890.
* Folate <=> Tetrahydrofolate. Tetrahydrofolate + 2 NAD+ <=> Folate + 2 NADH + 2 H+ (R00937, EC 1.5.1.3). Catalysed by dihydrofolate reductase: AFUA_2G08890.
* Tetrahydrofolate <=> 10-Formyltetrahydrofolate. 10-Formyltetrahydrofolate + H2O <=> Formate + Tetrahydrofolate (R00944, EC 3.5.1.10). Catalysed by formyltetrahydrofolate deformylase: AFUA_6G11620.
* 5,10-Methylenetetrahydrofolate <=> 5-Methyltetrahydrofolate. 5-Methyltetrahydrofolate + NADP+ <=> 5,10-Methylenetetrahydrofolate + NADPH + H+ (R01224, EC 1.5.1.53). Catalysed by methylenetetrahydrofolate reductase (NADPH): AFUA_2G11300, AFUA_5G03480.
* Folinic acid <=> 5,10-Methenyltetrahydrofolate. ATP + Folinic acid + H+ <=> ADP + Orthophosphate + 5,10-Methenyltetrahydrofolate (R02301, EC 6.3.3.2). Catalysed by 5-formyltetrahydrofolate cyclo-ligase: AFUA_7G05990.
* Tetrahydrofolate <=> 10-Formyltetrahydrofolate. L-Methionyl-tRNA + 10-Formyltetrahydrofolate <=> Tetrahydrofolate + N-Formylmethionyl-tRNA (R03940, EC 2.1.2.9). Catalysed by methionyl-tRNA formyltransferase: AFUA_6G06920.
* Tetrahydrofolate <=> 5,10-Methenyltetrahydrofolate. 5'-Phosphoribosylglycinamide + 5,10-Methenyltetrahydrofolate + H2O <=> 5'-Phosphoribosyl-N-formylglycinamide + Tetrahydrofolate (R04326, EC 2.1.2.2). Catalysed by phosphoribosylglycinamide formyltransferase: AFUA_2G10855.
* Folate <=> Tetrahydrofolate. Tetrahydrofolate + 2 NADP+ <=> Folate + 2 NADPH + 2 H+ (R00940, EC 1.5.1.3). Catalysed by dihydrofolate reductase: AFUA_2G08890.
* Dihydrofolate <=> Folate. Dihydrofolate + NADP+ <=> Folate + NADPH + H+ (R02236, EC 1.5.1.3). Catalysed by dihydrofolate reductase: AFUA_2G08890.
* L-Methionine <=> 4-Methylthio-2-oxobutanoic acid. L-Methionine + H2O + Oxygen <=> 4-Methylthio-2-oxobutanoic acid + Ammonia + Hydrogen peroxide (R00648, EC 1.4.3.2). Catalysed by L-amino-acid oxidase: AFUA_7G06810.
* Thiosulfate <=> Sulfite. Thiosulfate + Cyanide ion <=> Sulfite + Thiocyanate (R01931, EC 2.8.1.1). Catalysed by thiosulfate/3-mercaptopyruvate sulfurtransferase: AFUA_7G01370, AFUA_8G01800.
* Sulfate <=> Adenylyl sulfate. ADP + Sulfate <=> Orthophosphate + Adenylyl sulfate (R00530, EC 2.7.7.5). Catalysed by sulfate adenylyltransferase (ADP) / ATP adenylyltransferase: AFUA_8G05000.
* Adenylyl sulfate <=> P1,P4-Bis(5'-adenosyl)tetraphosphate. Adenylyl sulfate + ATP <=> Sulfate + P1,P4-Bis(5'-adenosyl)tetraphosphate (R01618, EC 2.7.7.53). Catalysed by sulfate adenylyltransferase (ADP) / ATP adenylyltransferase: AFUA_8G05000.
* ADP <=> AMP. ADP + H2O <=> AMP + Orthophosphate (R00122, EC 3.6.1.5). Catalysed by Golgi apyrase: AFUA_5G11010.
* AMP <=> Adenosine. ATP + Adenosine <=> ADP + AMP (R00185, EC 2.7.1.20). Catalysed by adenosine kinase: AFUA_5G06390.
* Adenosine <=> Adenine. Adenosine + Orthophosphate <=> Adenine + alpha-D-Ribose 1-phosphate (R01561, EC 2.4.2.1). Catalysed by purine-nucleoside phosphorylase: AFUA_6G05320.
* AMP <=> Adenine. AMP + Diphosphate <=> Adenine + 5-Phospho-alpha-D-ribose 1-diphosphate (R00190, EC 2.4.2.7). Catalysed by adenine phosphoribosyltransferase: AFUA_7G02310.
* P1,P4-Bis(5'-adenosyl)tetraphosphate <=> ADP. ADP + ATP <=> Orthophosphate + P1,P4-Bis(5'-adenosyl)tetraphosphate (R00126, EC 2.7.7.53). Catalysed by sulfate adenylyltransferase (ADP) / ATP adenylyltransferase: AFUA_8G05000.
* ATP <=> 3',5'-Cyclic AMP. ATP <=> 3',5'-Cyclic AMP + Diphosphate (R00089, EC 4.6.1.1). Catalysed by adenylate cyclase: AFUA_6G08520.
* dATP <=> dADP. dATP + Pyruvate <=> dADP + Phosphoenolpyruvate (R01138, EC 2.7.1.40). Catalysed by pyruvate kinase: AFUA_6G07430.
* dADP <=> dAMP. ATP + dAMP <=> ADP + dADP (R01547, EC 2.7.4.3). Catalysed by adenylate kinase: AFUA_1G07530; adenylate kinase: AFUA_5G05570.
* dAMP <=> Deoxyadenosine. dAMP + H2O <=> Deoxyadenosine + Orthophosphate (R02088, EC 3.1.3.89). Catalysed by 5'-deoxynucleotidase: AFUA_2G11680.
* Deoxyadenosine <=> Deoxyinosine. Deoxyadenosine + H2O <=> Deoxyinosine + Ammonia (R02556, EC 3.5.4.4). Catalysed by adenosine deaminase CECR1: AFUA_3G15090, AFUA_6G13180.
* Deoxyadenosine <=> Adenine. Deoxyadenosine + Orthophosphate <=> Adenine + 2-Deoxy-D-ribose 1-phosphate (R02557, EC 2.4.2.1). Catalysed by purine-nucleoside phosphorylase: AFUA_6G05320.
* Sulfite <=> Sulfate. Sulfite + Oxygen + H2O <=> Sulfate + Hydrogen peroxide (R00533, EC 1.8.3.1). Catalysed by sulfite oxidase: AFUA_5G02190.
* Hydrogen sulfide <=> S-Sulfanylglutathione. Hydrogen sulfide + Glutathione + Quinone <=> S-Sulfanylglutathione + Hydroquinone (R11929, EC 1.8.5.8). Catalysed by eukaryotic sulfide quinone oxidoreductase: AFUA_7G00350.
* L-Methionine <=> L-Methionine S-oxide. L-Methionine + Thioredoxin disulfide + H2O <=> L-Methionine S-oxide + Thioredoxin (R02025, EC 1.8.4.14). Catalysed by L-methionine (R)-S-oxide reductase: AFUA_2G01360.
* 1-(5'-Phosphoribosyl)-5-amino-4-imidazolecarboxamide <=> 5-Amino-4-imidazolecarboxyamide. 1-(5'-Phosphoribosyl)-5-amino-4-imidazolecarboxamide + Diphosphate <=> 5-Amino-4-imidazolecarboxyamide + 5-Phospho-alpha-D-ribose 1-diphosphate (R04378, EC 2.4.2.7). Catalysed by adenine phosphoribosyltransferase: AFUA_7G02310.
* Hypoxanthine <=> Adenine. Adenine + H2O <=> Hypoxanthine + Ammonia (R01244, EC 3.5.4.2). Catalysed by adenine deaminase: AFUA_2G09150.
* Hypoxanthine <=> Deoxyinosine. Deoxyinosine + Orthophosphate <=> Hypoxanthine + 2-Deoxy-D-ribose 1-phosphate (R02748, EC 2.4.2.1). Catalysed by purine-nucleoside phosphorylase: AFUA_6G05320.
* Dimethylallyl diphosphate <=> tRNA containing 6-isopentenyladenosine. Dimethylallyl diphosphate + tRNA adenine <=> Diphosphate + tRNA containing 6-isopentenyladenosine (R01122, EC 2.5.1.75). Catalysed by tRNA dimethylallyltransferase: AFUA_6G05070.
* 3-Methyl-2-oxobutanoic acid <=> [Dihydrolipoyllysine-residue (2-methylpropanoyl)transferase] S-(2-methylpropanoyl)dihydrolipoyllysine. 3-Methyl-2-oxobutanoic acid + Enzyme N6-(lipoyl)lysine <=> [Dihydrolipoyllysine-residue (2-methylpropanoyl)transferase] S-(2-methylpropanoyl)dihydrolipoyllysine + CO2 (R01701, EC 1.2.4.4). Catalysed by 2-oxoisovalerate dehydrogenase E1 component subunit alpha: AFUA_6G08830; 2-oxoisovalerate dehydrogenase E1 component subunit beta: AFUA_3G01450.
* 2-Oxobutanoate <=> 2-(alpha-Hydroxypropyl)thiamine diphosphate. 2-Oxobutanoate + Thiamin diphosphate <=> 2-(alpha-Hydroxypropyl)thiamine diphosphate + CO2 (R10996, EC 1.2.4.4). Catalysed by 2-oxoisovalerate dehydrogenase E1 component subunit alpha: AFUA_6G08830; 2-oxoisovalerate dehydrogenase E1 component subunit beta: AFUA_3G01450.
* 2-(alpha-Hydroxypropyl)thiamine diphosphate <=> Enzyme N6-(S-propyldihydrolipoyl)lysine. 2-(alpha-Hydroxypropyl)thiamine diphosphate + Enzyme N6-(lipoyl)lysine <=> Enzyme N6-(S-propyldihydrolipoyl)lysine + Thiamin diphosphate (R10997, EC 1.2.4.4). Catalysed by 2-oxoisovalerate dehydrogenase E1 component subunit alpha: AFUA_6G08830; 2-oxoisovalerate dehydrogenase E1 component subunit beta: AFUA_3G01450.
* (S)-3-Methyl-2-oxopentanoic acid <=> [Dihydrolipoyllysine-residue (2-methylpropanoyl)transferase] S-(2-methylbutanoyl)dihydrolipoyllysine. (S)-3-Methyl-2-oxopentanoic acid + Enzyme N6-(lipoyl)lysine <=> [Dihydrolipoyllysine-residue (2-methylpropanoyl)transferase] S-(2-methylbutanoyl)dihydrolipoyllysine + CO2 (R04225, EC 1.2.4.4). Catalysed by 2-oxoisovalerate dehydrogenase E1 component subunit alpha: AFUA_6G08830; 2-oxoisovalerate dehydrogenase E1 component subunit beta: AFUA_3G01450.
* (S)-2-Methylbutanoyl-CoA <=> [Dihydrolipoyllysine-residue (2-methylpropanoyl)transferase] S-(2-methylbutanoyl)dihydrolipoyllysine. (S)-2-Methylbutanoyl-CoA + Enzyme N6-(dihydrolipoyl)lysine <=> CoA + [Dihydrolipoyllysine-residue (2-methylpropanoyl)transferase] S-(2-methylbutanoyl)dihydrolipoyllysine (R03174, EC 2.3.1.168). Catalysed by 2-oxoisovalerate dehydrogenase E2 component (dihydrolipoyl transacylase): AFUA_1G00490, AFUA_4G12010.
* D-Fructose <=> D-Fructose 6-phosphate. ATP + D-Fructose <=> ADP + D-Fructose 6-phosphate (R00760, EC 2.7.1.1). Catalysed by hexokinase: AFUA_2G00450, AFUA_2G05910, AFUA_2G16330, AFUA_6G02230, AFUA_6G03980, AFUA_7G04040.
* D-Fructose 1-phosphate <=> Glycerone phosphate. D-Fructose 1-phosphate <=> Glycerone phosphate + D-Glyceraldehyde (R02568, EC 4.1.2.13). Catalysed by fructose-bisphosphate aldolase, class II: AFUA_3G11690, AFUA_5G10290.
* alpha-D-Glucose <=> beta-D-Glucose (R01602, EC 5.1.3.3). Catalysed by aldose 1-epimerase: AFUA_1G17723, AFUA_3G05740, AFUA_3G13240.
* beta-D-Glucose <=> beta-D-Glucose 6-phosphate. ATP + beta-D-Glucose <=> ADP + beta-D-Glucose 6-phosphate (R01600, EC 2.7.1.1). Catalysed by hexokinase: AFUA_2G00450, AFUA_2G05910, AFUA_2G16330, AFUA_6G02230, AFUA_6G03980, AFUA_7G04040.
* alpha-D-Glucose <=> Dextrin. Dextrin + H2O <=> D-Glucose + Dextrin (R01791, EC 3.2.1.10, 3.2.1.3). Catalysed by glucoamylase: AFUA_2G00690, AFUA_3G00610, AFUA_4G10140; oligo-1,6-glucosidase: AFUA_2G11620, AFUA_7G06380, AFUA_8G07070.
* CTP <=> CMP. CTP + H2O <=> CMP + Diphosphate (R00515, EC 3.6.1.-). Catalysed by nucleoside triphosphate pyrophosphatase: AFUA_1G15580.
* Cytidine <=> Uridine. Cytidine + H2O <=> Uridine + Ammonia (R01878, EC 3.5.4.5). Catalysed by cytidine deaminase: AFUA_8G02770.
* Uridine <=> Uracil. Uridine + H2O <=> Uracil + D-Ribose (R01080, EC 3.2.2.3). Catalysed by uridine nucleosidase: AFUA_1G05530.
* Uracil <=> Cytosine. Cytosine + H2O <=> Uracil + Ammonia (R00974, EC 3.5.4.1). Catalysed by cytosine/creatinine deaminase: AFUA_1G05050.
* Uracil <=> Pseudouridine 5'-phosphate. Uracil + D-Ribose 5-phosphate <=> Pseudouridine 5'-phosphate + H2O (R01055, EC 4.2.1.70). Catalysed by pseudouridylate synthase / pseudouridine kinase: AFUA_2G05800.
* CMP <=> Cytidine. ATP + Cytidine <=> ADP + CMP (R00513, EC 2.7.1.48). Catalysed by uridine kinase: AFUA_2G05430.
* CMP <=> Cytidine. UTP + Cytidine <=> UDP + CMP (R00516). Catalysed by uridine kinase: AFUA_2G05430.
* CMP <=> Cytidine. GTP + Cytidine <=> GDP + CMP (R00517, EC 2.7.1.48). Catalysed by uridine kinase: AFUA_2G05430.
* CMP <=> Cytidine. dATP + Cytidine <=> dADP + CMP (R01548). Catalysed by uridine kinase: AFUA_2G05430.
* CMP <=> Cytidine. dGTP + Cytidine <=> dGDP + CMP (R02091). Catalysed by uridine kinase: AFUA_2G05430.
* CMP <=> Cytidine. dCTP + Cytidine <=> dCDP + CMP (R02371). Catalysed by uridine kinase: AFUA_2G05430.
* CMP <=> Cytidine. dUTP + Cytidine <=> dUDP + CMP (R02372). Catalysed by uridine kinase: AFUA_2G05430.
* CTP <=> CDP. CTP + H2O <=> CDP + Orthophosphate (R00569, EC 3.6.1.5). Catalysed by Golgi apyrase: AFUA_5G11010.
* CDP <=> CMP. ATP + CMP <=> ADP + CDP (R00512, EC 2.7.4.14). Catalysed by UMP-CMP kinase: AFUA_7G03990.
* CDP <=> CMP. CDP + H2O <=> CMP + Orthophosphate (R00514, EC 3.6.1.5). Catalysed by Golgi apyrase: AFUA_5G11010.
* UTP <=> UDP. UTP + H2O <=> UDP + Orthophosphate (R00159, EC 3.6.1.5). Catalysed by Golgi apyrase: AFUA_5G11010.
* dUDP <=> dUMP. ATP + dUMP <=> ADP + dUDP (R02098, EC 2.7.4.9). Catalysed by dTMP kinase: AFUA_5G03460.
* dUMP <=> dCMP. dCMP + H2O <=> dUMP + Ammonia (R01663, EC 3.5.4.12). Catalysed by dCMP deaminase: AFUA_2G06240.
* D-Proline <=> 1-Pyrroline-2-carboxylate. D-Proline + Oxygen <=> 1-Pyrroline-2-carboxylate + Hydrogen peroxide (R02894, EC 1.4.3.3). Catalysed by D-amino-acid oxidase: AFUA_5G11290, AFUA_5G13940.
* Cadaverine <=> 5-Aminopentanal. Cadaverine + H2O + Oxygen <=> 5-Aminopentanal + Ammonia + Hydrogen peroxide (R06740, EC 1.4.3.21). Catalysed by primary-amine oxidase: AFUA_1G13440, AFUA_3G00680, AFUA_3G14590, AFUA_5G01470, AFUA_5G07360, AFUA_7G04180, AFUA_7G08470.
* (S)-2,3,4,5-Tetrahydropyridine-2-carboxylate <=> L-Pipecolate. L-Pipecolate + Oxygen <=> (S)-2,3,4,5-Tetrahydropyridine-2-carboxylate + Hydrogen peroxide (R02204, EC 1.5.3.7). Catalysed by sarcosine oxidase / L-pipecolate oxidase: AFUA_2G02030, AFUA_3G10130, AFUA_8G06440.
* D-Serine <=> Pyruvate. D-Serine <=> Pyruvate + Ammonia (R00221, EC 4.3.1.18). Catalysed by D-serine ammonia-lyase: AFUA_4G03722.
* L-Serine <=> Dehydroalanine. L-Serine <=> Dehydroalanine + H2O (R00590, EC 4.3.1.17). Catalysed by L-serine/L-threonine ammonia-lyase: AFUA_1G06150, AFUA_4G07810.
* L-Serine <=> L-Cysteine. L-Serine + Hydrogen sulfide <=> L-Cysteine + H2O (R00891, EC 4.2.1.22). Catalysed by cystathionine beta-synthase: AFUA_2G07620.
* L-Serine <=> 5,10-Methylenetetrahydromethanopterin. L-Serine + 5,6,7,8-Tetrahydromethanopterin <=> 5,10-Methylenetetrahydromethanopterin + Glycine + H2O (R09099, EC 2.1.2.1). Catalysed by glycine hydroxymethyltransferase: AFUA_2G07810, AFUA_3G09320.
* UDP-N-acetyl-alpha-D-glucosamine <=> Chitin. UDP-N-acetyl-alpha-D-glucosamine + Chitin <=> UDP + Chitin (R02335, EC 2.4.1.16). Catalysed by chitin synthase: AFUA_1G12600, AFUA_2G01870, AFUA_2G13430, AFUA_2G13440, AFUA_3G14420, AFUA_4G04180, AFUA_5G00760, AFUA_8G05630.
* Chitin <=> N-Acetyl-D-glucosamine. Chitin + H2O <=> N-Acetyl-D-glucosamine + Chitin (R01206, EC 3.2.1.14). Catalysed by chitinase: AFUA_1G00310, AFUA_1G02800, AFUA_3G07110, AFUA_3G07160, AFUA_3G11280, AFUA_5G01400, AFUA_5G03530, AFUA_5G03760, AFUA_5G03850, AFUA_5G03960, AFUA_5G06840, AFUA_6G09310, AFUA_6G09780, AFUA_6G13720, AFUA_7G05140, AFUA_7G08490, AFUA_8G00700, AFUA_8G01410.
* Chitosan <=> D-Glucosaminide. Chitosan + H2O <=> D-Glucosaminide + Chitosan (R02833, EC 3.2.1.132). Catalysed by chitosanase: AFUA_3G14980, AFUA_8G00930.
* Chitin <=> Chitobiose. Chitin + H2O <=> Chitobiose + Chitin (R02334, EC 3.2.1.14). Catalysed by chitinase: AFUA_1G00310, AFUA_1G02800, AFUA_3G07110, AFUA_3G07160, AFUA_3G11280, AFUA_5G01400, AFUA_5G03530, AFUA_5G03760, AFUA_5G03850, AFUA_5G03960, AFUA_5G06840, AFUA_6G09310, AFUA_6G09780, AFUA_6G13720, AFUA_7G05140, AFUA_7G08490, AFUA_8G00700, AFUA_8G01410.
* Chitobiose <=> N-Acetyl-D-glucosamine. Chitobiose + H2O <=> 2 N-Acetyl-D-glucosamine (R00022, EC 3.2.1.52). Catalysed by beta-N-acetylhexosaminidase: AFUA_3G11780, AFUA_8G04060; hexosaminidase: AFUA_2G00640, AFUA_8G05020.
* Uroporphyrinogen I <=> Coproporphyrinogen I. Uroporphyrinogen I <=> Coproporphyrinogen I + 4 CO2 (R04972, EC 4.1.1.37). Catalysed by uroporphyrinogen decarboxylase: AFUA_1G05060.
* Heme <=> Cytochrome c. Cytochrome c <=> Apocytochrome c + Heme (R02480, EC 4.4.1.17). Catalysed by cytochrome c heme-lyase: AFUA_4G04600, AFUA_4G07120.
* Heme <=> Heme O. Heme + H2O + trans,trans-Farnesyl diphosphate <=> Heme O + Diphosphate (R07411, EC 2.5.1.141). Catalysed by heme o synthase: AFUA_4G08340.
* Heme O <=> Heme A. Heme O + H2O + 2 Acceptor <=> Heme A + 2 Reduced acceptor (R07412, EC 1.17.99.9). Catalysed by heme a synthase: AFUA_6G07670.
* L-Proline <=> Hydroxyproline. L-Proline + 2-Oxoglutarate + Oxygen <=> Hydroxyproline + Succinate + CO2 (R01252, EC 1.14.11.2). Catalysed by prolyl 4-hydroxylase: AFUA_3G11980.
* Hydroxyproline <=> L-1-Pyrroline-3-hydroxy-5-carboxylate. Hydroxyproline + NAD+ <=> L-1-Pyrroline-3-hydroxy-5-carboxylate + NADH + H+ (R03291, EC 1.5.1.2). Catalysed by pyrroline-5-carboxylate reductase: AFUA_3G02310, AFUA_5G14770.
* Hydroxyproline <=> L-1-Pyrroline-3-hydroxy-5-carboxylate. Hydroxyproline + NADP+ <=> L-1-Pyrroline-3-hydroxy-5-carboxylate + NADPH + H+ (R03293, EC 1.5.1.2). Catalysed by pyrroline-5-carboxylate reductase: AFUA_3G02310, AFUA_5G14770.
* alpha-D-Ribose 1-phosphate <=> D-Ribose 5-phosphate (R01057, EC 5.4.2.2). Catalysed by phosphoglucomutase: AFUA_2G02120, AFUA_3G11830.
* UMP <=> UTP. UTP + H2O <=> UMP + Diphosphate (R00662, EC 3.6.1.-). Catalysed by nucleoside triphosphate pyrophosphatase: AFUA_1G15580.
* UMP <=> Uracil. UMP + Diphosphate <=> Uracil + 5-Phospho-alpha-D-ribose 1-diphosphate (R00966, EC 2.4.2.9). Catalysed by uracil phosphoribosyltransferase: AFUA_2G16200, AFUA_5G05460.
* UMP <=> Uridine. UTP + Uridine <=> UDP + UMP (R00967). Catalysed by uridine kinase: AFUA_2G05430.
* UMP <=> Uridine. GTP + Uridine <=> GDP + UMP (R00968, EC 2.7.1.48). Catalysed by uridine kinase: AFUA_2G05430.
* UMP <=> Uridine. ITP + Uridine <=> IDP + UMP (R00970). Catalysed by uridine kinase: AFUA_2G05430.
* UMP <=> Uridine. dGTP + Uridine <=> dGDP + UMP (R01880). Catalysed by uridine kinase: AFUA_2G05430.
* UMP <=> Uridine. dTTP + Uridine <=> dTDP + UMP (R02097). Catalysed by uridine kinase: AFUA_2G05430.
* UMP <=> Uridine. dCTP + Uridine <=> dCDP + UMP (R02327). Catalysed by uridine kinase: AFUA_2G05430.
* UMP <=> Uridine. dUTP + Uridine <=> dUDP + UMP (R02332). Catalysed by uridine kinase: AFUA_2G05430.
* Riboflavin <=> FMN. FMN + H2O <=> Riboflavin + Orthophosphate (R00548, EC 3.1.3.2). Catalysed by acid phosphatase: AFUA_1G03570, AFUA_1G16480, AFUA_4G03660, AFUA_5G01330, AFUA_6G11330, AFUA_8G01910; low molecular weight phosphotyrosine protein phosphatase: AFUA_2G01880.
* Thiamin diphosphate <=> Thiamin triphosphate. Thiamin diphosphate + ADP <=> Thiamin triphosphate + AMP (R11319, EC 2.7.4.3). Catalysed by adenylate kinase: AFUA_1G07530.
* 1-Phosphatidyl-D-myo-inositol <=> Inositol 1-phosphate. 1-Phosphatidyl-D-myo-inositol + H2O <=> Inositol 1-phosphate + 1,2-Diacyl-sn-glycerol (R03332, EC 3.1.4.11, 3.1.4.3, 4.6.1.13). Catalysed by phospholipase C: AFUA_3G01530; 1-phosphatidylinositol phosphodiesterase: AFUA_4G12000; phosphatidylinositol phospholipase C, delta: AFUA_1G13250.
* Inositol 1-phosphate <=> myo-Inositol. Inositol 1-phosphate + H2O <=> myo-Inositol + Orthophosphate (R01185, EC 3.1.3.25). Catalysed by myo-inositol-1(or 4)-monophosphatase: AFUA_1G11600, AFUA_3G04250.
* myo-Inositol <=> 2,4,6/3,5-Pentahydroxycyclohexanone. myo-Inositol + NAD+ <=> 2,4,6/3,5-Pentahydroxycyclohexanone + NADH + H+ (R01183, EC 1.1.1.18). Catalysed by myo-inositol 2-dehydrogenase / D-chiro-inositol 1-dehydrogenase: AFUA_2G10240.
* myo-Inositol + CDP-diacylglycerol <=> 1-Phosphatidyl-D-myo-inositol. CDP-diacylglycerol + myo-Inositol <=> CMP + 1-Phosphatidyl-D-myo-inositol (R01802, EC 2.7.8.11). Catalysed by CDP-diacylglycerol--inositol 3-phosphatidyltransferase: AFUA_1G15790.
* 1-Phosphatidyl-D-myo-inositol <=> 1-Phosphatidyl-1D-myo-inositol 3-phosphate. ATP + 1-Phosphatidyl-D-myo-inositol <=> ADP + 1-Phosphatidyl-1D-myo-inositol 3-phosphate (R03362, EC 2.7.1.137). Catalysed by phosphatidylinositol 3-kinase: AFUA_5G08670.
* 1-Phosphatidyl-D-myo-inositol <=> 1-Phosphatidyl-1D-myo-inositol 4-phosphate. 1-Phosphatidyl-1D-myo-inositol 4-phosphate + H2O <=> 1-Phosphatidyl-D-myo-inositol + Orthophosphate (R11680, EC 3.1.3.-). Catalysed by phosphatidylinositol 4-phosphatase: AFUA_4G08050.
* 1-Phosphatidyl-1D-myo-inositol 4-phosphate <=> 1-Phosphatidyl-D-myo-inositol 4,5-bisphosphate. 1-Phosphatidyl-D-myo-inositol 4,5-bisphosphate + H2O <=> 1-Phosphatidyl-1D-myo-inositol 4-phosphate + Orthophosphate (R04404, EC 3.1.3.36). Catalysed by inositol polyphosphate 5-phosphatase INPP5B/F: AFUA_5G07860; synaptojanin: AFUA_7G03680.
* (GlcN)1 (Ino(acyl)-P)1 (Man)3 (EtN)1 (P)1 <=> (GlcN)1 (Ino(acyl)-P)1 (Man)4 (EtN)1 (P)1. Dolichyl phosphate D-mannose + G00149 <=> Dolichyl phosphate + G00140 (R07129, EC 2.4.1.-). Catalysed by GPI mannosyltransferase 4: AFUA_5G06050.
* (GlcN)1 (Ino(acyl)-P)1 (Man)4 (EtN)1 (P)1 <=> (GlcN)1 (Ino(acyl)-P)1 (Man)4 (EtN)2 (P)2. Phosphatidylethanolamine + G00140 <=> 1,2-Diacyl-sn-glycerol + G00141 (R05923, EC 2.7.-.-). Catalysed by GPI ethanolamine phosphate transferase 2/3 subunit F: AFUA_2G01070; GPI ethanolamine phosphate transferase 3 subunit O: AFUA_6G04290.
* (GlcN)1 (Ino(acyl)-P)1 (Man)4 (EtN)2 (P)2 <=> (GlcN)1 (Ino(acyl)-P)1 (Man)4 (EtN)3 (P)3. Phosphatidylethanolamine + G00141 <=> 1,2-Diacyl-sn-glycerol + G00151 (R05924, EC 2.7.-.-). Catalysed by GPI ethanolamine phosphate transferase 2/3 subunit F: AFUA_2G01070; ethanolamine phosphate transferase 2 subunit G: AFUA_6G05260.
* Menaquinone <=> Menaquinol. Menaquinone + H+ + NADH <=> Menaquinol + NAD+ (R02964, EC 1.6.5.2). Catalysed by NAD(P)H dehydrogenase (quinone): AFUA_1G02820.
* 4-Hydroxybenzoate <=> Benzoate. Benzoate + [Reduced NADPH---hemoprotein reductase] + Oxygen <=> 4-Hydroxybenzoate + [Oxidized NADPH---hemoprotein reductase] + H2O (R01295, EC 1.14.14.92). Catalysed by benzoate 4-monooxygenase: AFUA_2G15230.
* 2-Polyprenyl-6-methoxyphenol <=> 2-Polyprenyl-6-methoxy-1,4-benzoquinone. 2-Polyprenyl-6-methoxyphenol + Oxygen <=> 2-Polyprenyl-6-methoxy-1,4-benzoquinone + H2O (R08773, EC 1.14.13.-). Catalysed by 4-hydroxy-3-polyprenylbenzoate 5-hydroxylase / 2-methoxy-6-polyprenylphenol 4-hydroxylase: AFUA_4G12930.
* 2-Polyprenyl-6-methoxy-1,4-benzoquinone <=> 2-Polyprenyl-3-methyl-6-methoxy-1,4-benzoquinone. 2-Polyprenyl-6-methoxy-1,4-benzoquinone + S-Adenosyl-L-methionine <=> 2-Polyprenyl-3-methyl-6-methoxy-1,4-benzoquinone + S-Adenosyl-L-homocysteine (R08774). Catalysed by 2-methoxy-6-polyprenyl-1,4-benzoquinol methylase: AFUA_6G08850.
* L-Homocysteine <=> L-Methionine. S-Methyl-L-methionine + L-Homocysteine <=> 2 L-Methionine (R11063, EC 2.1.1.10). Catalysed by homocysteine S-methyltransferase: AFUA_5G01500.
* Sucrose <=> D-Glucose + D-Fructose. Sucrose + H2O <=> D-Fructose + D-Glucose (R00801, EC 3.2.1.10, 3.2.1.20, 3.2.1.26). Catalysed by oligo-1,6-glucosidase: AFUA_2G11620, AFUA_7G06380, AFUA_8G07070; alpha-glucosidase: AFUA_1G16250, AFUA_2G11610, AFUA_3G07380, AFUA_4G10150; beta-fructofuranosidase: AFUA_2G01240, AFUA_6G05000.
* alpha,alpha-Trehalose <=> D-Glucose. alpha,alpha-Trehalose + H2O <=> 2 D-Glucose (R00010, EC 3.2.1.28). Catalysed by alpha,alpha-trehalase: AFUA_4G13530; alpha,alpha-trehalase: AFUA_3G02280.
* UDP-glucose <=> alpha,alpha'-Trehalose 6-phosphate. UDP-glucose + alpha-D-Glucose 6-phosphate <=> UDP + alpha,alpha'-Trehalose 6-phosphate (R02737, EC 2.4.1.15). Catalysed by trehalose 6-phosphate synthase: AFUA_2G04010, AFUA_4G03190, AFUA_5G14300, AFUA_6G12950; trehalose 6-phosphate synthase/phosphatase: AFUA_3G05650.
* alpha,alpha'-Trehalose 6-phosphate <=> D-Glucose. H2O + alpha,alpha'-Trehalose 6-phosphate <=> D-Glucose + D-Glucose 6-phosphate (R00837, EC 3.2.1.93). Catalysed by trehalose-6-phosphate hydrolase: AFUA_3G07380.
* alpha,alpha'-Trehalose 6-phosphate <=> alpha,alpha-Trehalose. alpha,alpha'-Trehalose 6-phosphate + H2O <=> alpha,alpha-Trehalose + Orthophosphate (R02778, EC 3.1.3.12). Catalysed by trehalose 6-phosphate synthase/phosphatase: AFUA_3G05650.
* Cellulose <=> Cellobiose. Cellulose + H2O <=> Cellulose + Cellobiose (R02886, EC 3.2.1.91). Catalysed by cellulose 1,4-beta-cellobiosidase: AFUA_6G07070, AFUA_6G11610; cellulose 1,4-beta-cellobiosidase: AFUA_3G01910.
* Cellobiose <=> D-Glucose. Cellobiose + H2O <=> 2 D-Glucose (R00306, EC 3.2.1.21). Catalysed by beta-glucosidase: AFUA_1G14710, AFUA_1G16400, AFUA_3G12600, AFUA_6G14600; beta-glucosidase: AFUA_1G05770, AFUA_1G17410, AFUA_3G00230, AFUA_5G07080, AFUA_5G07190, AFUA_6G03570, AFUA_6G08700, AFUA_6G11910, AFUA_6G12010, AFUA_6G14490, AFUA_7G00240, AFUA_7G06140, AFUA_8G02100.
* Cellulose <=> Cellodextrin. Cellulose + H2O <=> Cellulose + Cellodextrin (R11307, EC 3.2.1.4). Catalysed by endoglucanase: AFUA_2G09520, AFUA_5G01830, AFUA_6G07480, AFUA_6G11600, AFUA_7G06740; cellulase: AFUA_6G01800, AFUA_7G01540.
* Cellodextrin <=> Cellobiose. Cellodextrin + (n-2) H2O <=> (n-2) D-Glucose + Cellobiose (R02887, EC 3.2.1.21). Catalysed by beta-glucosidase: AFUA_1G14710, AFUA_1G16400, AFUA_3G12600, AFUA_6G14600; beta-glucosidase: AFUA_1G05770, AFUA_1G17410, AFUA_3G00230, AFUA_5G07080, AFUA_5G07190, AFUA_6G03570, AFUA_6G08700, AFUA_6G11910, AFUA_6G12010, AFUA_6G14490, AFUA_7G00240, AFUA_7G06140, AFUA_8G02100.
* Cellodextrin <=> Cellobiose (R11308, EC 3.2.1.4, 3.2.1.91). Catalysed by endoglucanase: AFUA_2G09520, AFUA_5G01830, AFUA_6G07480, AFUA_6G11600, AFUA_7G06740; cellulose 1,4-beta-cellobiosidase: AFUA_6G07070, AFUA_6G11610; cellulase: AFUA_6G01800, AFUA_7G01540; cellulose 1,4-beta-cellobiosidase: AFUA_3G01910.
* UDP-glucose <=> 1,3-beta-D-Glucan. UDP-glucose + 1,3-beta-D-Glucan <=> UDP + 1,3-beta-D-Glucan (R03118, EC 2.4.1.34). Catalysed by 1,3-beta-glucan synthase: AFUA_6G12400.
* 1,3-beta-D-Glucan <=> D-Glucose. 1,3-beta-D-Glucan + H2O <=> D-Glucose + 1,3-beta-D-Glucan (R00308, EC 3.2.1.39, 3.2.1.58). Catalysed by glucan endo-1,3-beta-D-glucosidase: AFUA_3G00270; glucan 1,3-beta-glucosidase: AFUA_1G03600, AFUA_1G11460, AFUA_1G14450, AFUA_2G00430, AFUA_3G07520, AFUA_6G09250, AFUA_6G11980, AFUA_6G13270.
* beta-D-Glucoside <=> D-Glucose. beta-D-Glucoside + H2O <=> D-Glucose + ROH (R03527, EC 3.2.1.21). Catalysed by beta-glucosidase: AFUA_1G14710, AFUA_1G16400, AFUA_3G12600, AFUA_6G14600; beta-glucosidase: AFUA_1G05770, AFUA_1G17410, AFUA_3G00230, AFUA_5G07080, AFUA_5G07190, AFUA_6G03570, AFUA_6G08700, AFUA_6G11910, AFUA_6G12010, AFUA_6G14490, AFUA_7G00240, AFUA_7G06140, AFUA_8G02100.
* D-Glucuronolactone <=> D-Glucarate. D-Glucuronolactone + NAD+ + 2 H2O <=> D-Glucarate + NADH + H+ (R02957, EC 1.2.1.3). Catalysed by aldehyde dehydrogenase (NAD+): AFUA_2G00720, AFUA_4G08600, AFUA_6G11430, AFUA_7G01000, AFUA_8G02310.
* L-Xylulose <=> L-Arabitol. L-Arabitol + NAD+ <=> L-Xylulose + NADH + H+ (R01903, EC 1.1.1.12). Catalysed by L-arabinitol 4-dehydrogenase: AFUA_1G11020, AFUA_1G16270, AFUA_3G01490.
* L-Arabitol <=> L-Arabinose. L-Arabitol + NAD+ <=> L-Arabinose + NADH + H+ (R01758, EC 1.1.1.-). Catalysed by L-arabinose reductase: AFUA_3G09190.
* O-Succinyl-L-homoserine <=> 2-Oxobutanoate. O-Succinyl-L-homoserine + H2O <=> 2-Oxobutanoate + Succinate + Ammonia (R00999, EC 2.5.1.48). Catalysed by cystathionine gamma-synthase: AFUA_3G05480.

The pathway described above: Metabolic pathways - Aspergillus fumigatus
KEGG pathway afm01100
